Pathway: Metabolic pathways - Gymnogyps californianus (California condor) (part 6 of 13)
KEGG pathway gcl01100
Organism: Gymnogyps californianus (California condor) (Eukaryotes > Animals > Birds > Accipitriformes)
Genes are placed on KEGG's reference pathway by orthology. The organism may not use every step.

[Tetrahydrofolate biosynthesis, GTP => THF (module M00126, partly present)]
12) Dihydrofolate <=> Tetrahydrofolate. Tetrahydrofolate + NAD+ <=> Dihydrofolate + NADH + H+ (R00936, EC 1.5.1.3). Catalysed by dihydrofolate reductase: DHFR (127027369). Alternatively: Tetrahydrofolate + NADP+ <=> Dihydrofolate + NADPH + H+ (R00939, EC 1.5.1.3). Catalysed by dihydrofolate reductase: DHFR.

[Heme biosynthesis, plants and bacteria, glutamate => heme (module M00121, partly present)]
1) L-Glutamate <=> L-Glutamyl-tRNA(Glu). tRNA(Glu) + L-Glutamate + ATP <=> L-Glutamyl-tRNA(Glu) + Diphosphate + AMP (R05578, EC 6.1.1.17). Catalysed by glutamyl-tRNA synthetase: EARS2 (127022524); bifunctional glutamyl/prolyl-tRNA synthetase: EPRS1 (127014292).
2) L-Glutamyl-tRNA(Glu) <=> (S)-4-Amino-5-oxopentanoate. Reaction R04109. No gene is listed for this step.
3) (S)-4-Amino-5-oxopentanoate <=> 5-Aminolevulinate. Reaction R02272. No gene is listed for this step.
4) 5-Aminolevulinate <=> Porphobilinogen. 2 5-Aminolevulinate <=> Porphobilinogen + 2 H2O (R00036, EC 4.2.1.24). Catalysed by porphobilinogen synthase: ALAD (127023648).
5) Porphobilinogen <=> Hydroxymethylbilane. 4 Porphobilinogen + H2O <=> Hydroxymethylbilane + 4 Ammonia (R00084, EC 2.5.1.61). Catalysed by hydroxymethylbilane synthase: HMBS (127025744).
6) Hydroxymethylbilane <=> Uroporphyrinogen III. Hydroxymethylbilane <=> Uroporphyrinogen III + H2O (R03165, EC 4.2.1.75). Catalysed by uroporphyrinogen-III synthase: UROS (127018102).
7) Uroporphyrinogen III <=> Coproporphyrinogen III. Uroporphyrinogen III <=> Coproporphyrinogen III + 4 CO2 (R03197, EC 4.1.1.37). Catalysed by uroporphyrinogen decarboxylase: UROD (127019349).
8) Coproporphyrinogen III <=> Protoporphyrinogen IX. Coproporphyrinogen III + Oxygen <=> Protoporphyrinogen IX + 2 CO2 + 2 H2O (R03220, EC 1.3.3.3). Catalysed by coproporphyrinogen III oxidase: CPOX (127023397).
9) Protoporphyrinogen IX <=> Protoporphyrin. Reaction R03222 or R09489 or R12605. No gene is listed for this step.
10) Protoporphyrin <=> Heme. Protoporphyrin + Fe2+ <=> Heme + 2 H+ (R00310, EC 4.98.1.1). Catalysed by protoporphyrin/coproporphyrin ferrochelatase: FECH (127027292).

[C19-Steroid hormone biosynthesis (androgen backdoor pathway), pregnenolone => androsterone => dihydrotestosterone (module M00977, partly present)]
1) Pregnenolone <=> 17alpha-Hydroxypregnenolone. Reaction R03783 (127017763), as in step 1 of module M00110.
2) 17alpha-Hydroxypregnenolone <=> 17alpha-Hydroxyprogesterone. 17alpha-Hydroxypregnenolone + NAD+ <=> 17alpha-Hydroxyprogesterone + NADH + H+ (R03327, EC 1.1.1.145, 5.3.3.1). Catalysed by 3beta-hydroxy-Delta5-steroid dehydrogenase / steroid Delta-isomerase: 127029573.
3) 17alpha-Hydroxyprogesterone <=> 5alpha-Pregnan-17alpha-ol-3,20-dione. 5alpha-Pregnan-17alpha-ol-3,20-dione + NADP+ <=> 17alpha-Hydroxyprogesterone + NADPH + H+ (R13215, EC 1.3.1.22). Catalysed by 3-oxo-5-alpha-steroid 4-dehydrogenase 1: SRD5A1.
4) 5alpha-Pregnan-17alpha-ol-3,20-dione <=> 5alpha-Pregnane-3alpha,17alpha-diol-20-one. Reaction R13216 or R13217. No gene is listed for this step.
5) 5alpha-Pregnane-3alpha,17alpha-diol-20-one <=> Androsterone. 5alpha-Pregnane-3alpha,17alpha-diol-20-one + [Reduced NADPH---hemoprotein reductase] + Oxygen <=> Androsterone + Acetate + [Oxidized NADPH---hemoprotein reductase] + H2O (R13218, EC 1.14.14.32). Catalysed by steroid 17alpha-monooxygenase / 17alpha-hydroxyprogesterone deacetylase: 127017763.
6) Androsterone <=> Androstan-3alpha,17beta-diol. Androstan-3alpha,17beta-diol + NAD+ <=> Androsterone + NADH + H+ (R13039, EC 1.1.1.-). Catalysed by hydroxysteroid 17beta dehydrogenase 11: HSD17B11 (127015980). Alternatively: Androsterone + NADPH + H+ <=> Androstan-3alpha,17beta-diol + NADP+ (R13219, EC 1.1.1.64). Catalysed by testosterone 17beta-dehydrogenase (NADP+): HSD17B3.
7) Androstan-3alpha,17beta-diol <=> Dihydrotestosterone. Androstan-3alpha,17beta-diol + NAD+ <=> Dihydrotestosterone + NADH + H+ (R04330, EC 1.1.1.-). Catalysed by 11-cis-retinol dehydrogenase / 3alpha-hydroxysteroid dehydrogenase: RDH5 (127028450); retinol dehydrogenase / 3alpha-hydroxysteroid dehydrogenase: DHRS9 (127018186).

[Ascorbate biosynthesis, animals, glucose-1P => ascorbate (module M00129, partly present)]
1) D-Glucose 1-phosphate <=> UDP-glucose. Reaction R00289 (UGP2), as in step 3 of module M00549.
2) UDP-glucose <=> UDP-glucuronate. Reaction R00286 (UGDH), as in step 1 of module M00014.
3) UDP-glucuronate <=> beta-D-Glucuronoside. Reaction R01383 (127016188, 127018364, 127018366, 127018368, 127018369, 127018370, 127018371, 127018735), as in step 2 of module M00014.
4) beta-D-Glucuronoside <=> D-Glucuronate. Reaction R01478 (GUSB, KL), as in step 3 of module M00014.
5) D-Glucuronate <=> L-Gulonate. Reaction R01481. No gene is listed for this step.
6) L-Gulonate <=> L-Gulono-1,4-lactone. L-Gulono-1,4-lactone + H2O <=> L-Gulonate (R02933, EC 3.1.1.17). Catalysed by gluconolactonase: 127020011, 127024700.
7) L-Gulono-1,4-lactone => Ascorbate. L-Gulono-1,4-lactone + Oxygen <=> L-xylo-Hexulonolactone + Hydrogen peroxide (R03184, EC 1.1.3.8). Catalysed by L-gulonolactone oxidase: 127014577. Then: Ascorbate <=> L-xylo-Hexulonolactone (R00647). Non-enzymatic. Alternatively: L-Gulono-1,4-lactone + Oxygen <=> Ascorbate + Hydrogen peroxide (R10053, EC 1.1.3.8). Catalysed by L-gulonolactone oxidase: 127014577.

[Tryptophan metabolism, tryptophan => kynurenine => 2-aminomuconate (module M00038, partly present)]
1) L-Tryptophan <=> L-Formylkynurenine. L-Tryptophan + Oxygen <=> L-Formylkynurenine (R00678, EC 1.13.11.11, 1.13.11.52). Catalysed by tryptophan 2,3-dioxygenase: TDO2 (127016013); indoleamine 2,3-dioxygenase: 127025238.
2) L-Formylkynurenine <=> L-Kynurenine. Reaction R01959. No gene is listed for this step.
3) L-Kynurenine <=> 3-Hydroxy-L-kynurenine. L-Kynurenine + Oxygen + NADPH + H+ <=> 3-Hydroxy-L-kynurenine + NADP+ + H2O (R01960, EC 1.14.13.9). Catalysed by kynurenine 3-monooxygenase: KMO (127018587).
4) 3-Hydroxy-L-kynurenine <=> 3-Hydroxyanthranilate. 3-Hydroxy-L-kynurenine + H2O <=> 3-Hydroxyanthranilate + L-Alanine (R02668, EC 3.7.1.3). Catalysed by kynureninase: KYNU (127018490).
5) 3-Hydroxyanthranilate <=> 2-Amino-3-carboxymuconate semialdehyde. 3-Hydroxyanthranilate + Oxygen <=> 2-Amino-3-carboxymuconate semialdehyde (R02665, EC 1.13.11.6). Catalysed by 3-hydroxyanthranilate 3,4-dioxygenase: HAAO (127015238).
6) 2-Amino-3-carboxymuconate semialdehyde <=> 2-Aminomuconate semialdehyde. 2-Amino-3-carboxymuconate semialdehyde <=> 2-Aminomuconate semialdehyde + CO2 (R04323, EC 4.1.1.45). Catalysed by aminocarboxymuconate-semialdehyde decarboxylase: ACMSD (127018590).
7) 2-Aminomuconate semialdehyde <=> 2-Aminomuconate. 2-Aminomuconate semialdehyde + NAD+ + H2O <=> 2-Aminomuconate + H+ + NADH (R03889, EC 1.2.1.32). Catalysed by aminomuconate-semialdehyde dehydrogenase: ALDH8A1 (127015053).

[Malonate semialdehyde pathway, propanoyl-CoA => acetyl-CoA (module M00013, partly present)]
1) Propanoyl-CoA <=> Propenoyl-CoA. Electron-transferring flavoprotein + Propanoyl-CoA <=> Reduced electron-transferring flavoprotein + Propenoyl-CoA (R04432, EC 1.3.8.1). Catalysed by butyryl-CoA dehydrogenase: ACADS. Alternatively: Propanoyl-CoA + Oxygen <=> Propenoyl-CoA + Hydrogen peroxide (R12356, EC 1.3.3.6). Catalysed by acyl-CoA oxidase: ACOX3, ACOX1.
2) Propenoyl-CoA <=> 3-Hydroxypropionyl-CoA. 3-Hydroxypropionyl-CoA <=> Propenoyl-CoA + H2O (R03045, EC 4.2.1.17). Catalysed by enoyl-CoA hydratase: ECHS1; enoyl-CoA hydratase / 3-hydroxyacyl-CoA dehydrogenase / 3,2-trans-enoyl-CoA isomerase: EHHADH; enoyl-CoA hydratase / long-chain 3-hydroxyacyl-CoA dehydrogenase: HADHA.
3) 3-Hydroxypropionyl-CoA <=> 3-Hydroxypropanoate. 3-Hydroxypropanoate + CoA <=> 3-Hydroxypropionyl-CoA + H2O (R03158, EC 3.1.2.4). Catalysed by 3-hydroxyisobutyryl-CoA hydrolase: HIBCH (127018262).
4) 3-Hydroxypropanoate <=> 3-Oxopropanoate. Reaction R01608. No gene is listed for this step.
5) 3-Oxopropanoate <=> Acetyl-CoA. 3-Oxopropanoate + CoA + NAD+ <=> Acetyl-CoA + CO2 + NADH + H+ (R00705, EC 1.2.1.18, 1.2.1.27). Catalysed by malonate-semialdehyde dehydrogenase (acetylating) / methylmalonate-semialdehyde dehydrogenase: ALDH6A1 (127016658). Alternatively: 3-Oxopropanoate + CoA + NADP+ <=> Acetyl-CoA + CO2 + NADPH + H+ (R00706, EC 1.2.1.18). Catalysed by malonate-semialdehyde dehydrogenase (acetylating) / methylmalonate-semialdehyde dehydrogenase: ALDH6A1.

[C5 isoprenoid biosynthesis, mevalonate pathway (module M00095, partly present)]
1) Acetyl-CoA <=> Acetoacetyl-CoA. Reaction R00238 (ACAT2, ACAT1, ACAA2, HADHB, ACAA1), as in step 28 of module M00087.
2) Acetoacetyl-CoA + Acetyl-CoA <=> (S)-3-Hydroxy-3-methylglutaryl-CoA. (S)-3-Hydroxy-3-methylglutaryl-CoA + CoA <=> Acetyl-CoA + H2O + Acetoacetyl-CoA (R01978, EC 2.3.3.10). Catalysed by hydroxymethylglutaryl-CoA synthase: HMGCS2 (127018911), HMGCS1 (127027425), 127028155.
3) (S)-3-Hydroxy-3-methylglutaryl-CoA <=> (R)-Mevalonate. (R)-Mevalonate + CoA + 2 NADP+ <=> (S)-3-Hydroxy-3-methylglutaryl-CoA + 2 NADPH + 2 H+ (R02082, EC 1.1.1.34). Catalysed by hydroxymethylglutaryl-CoA reductase (NADPH): HMGCR (127029035).
4) (R)-Mevalonate <=> (R)-5-Phosphomevalonate. ATP + (R)-Mevalonate <=> ADP + (R)-5-Phosphomevalonate (R02245, EC 2.7.1.36). Catalysed by mevalonate kinase: MVK (127022832).
5) (R)-5-Phosphomevalonate <=> (R)-5-Diphosphomevalonate. Reaction R03245. No gene is listed for this step.
6) (R)-5-Diphosphomevalonate <=> Isopentenyl diphosphate. ATP + (R)-5-Diphosphomevalonate <=> ADP + Orthophosphate + Isopentenyl diphosphate + CO2 (R01121, EC 4.1.1.33). Catalysed by diphosphomevalonate decarboxylase: MVD (127021317).
7) Isopentenyl diphosphate <=> Dimethylallyl diphosphate (R01123, EC 5.3.3.2). Catalysed by isopentenyl-diphosphate Delta-isomerase: IDI1 (127012788).

[NAD biosynthesis, tryptophan => quinolinate => NAD (module M00912, partly present)]
1) L-Tryptophan <=> L-Formylkynurenine. Reaction R00678 (TDO2, 127025238), as in step 1 of module M00038.
2) L-Formylkynurenine <=> L-Kynurenine. Reaction R01959. No gene is listed for this step.
3) L-Kynurenine <=> 3-Hydroxy-L-kynurenine. Reaction R01960 (KMO), as in step 3 of module M00038.
4) 3-Hydroxy-L-kynurenine <=> 3-Hydroxyanthranilate. Reaction R02668 (KYNU), as in step 4 of module M00038.
5) 3-Hydroxyanthranilate <=> 2-Amino-3-carboxymuconate semialdehyde. Reaction R02665 (HAAO), as in step 5 of module M00038.
6) 2-Amino-3-carboxymuconate semialdehyde <=> Quinolinate. Quinolinate + H2O <=> 2-Amino-3-carboxymuconate semialdehyde (R04293). Non-enzymatic.
7) Quinolinate <=> Nicotinate D-ribonucleotide. Reaction R03348. No gene is listed for this step.
8) Nicotinate D-ribonucleotide <=> Deamino-NAD+. ATP + Nicotinate D-ribonucleotide <=> Diphosphate + Deamino-NAD+ (R03005, EC 2.7.7.1, 2.7.7.18). Catalysed by nicotinamide mononucleotide adenylyltransferase: NMNAT2 (127019288), NMNAT3 (127019970), NMNAT1 (127024937).
9) Deamino-NAD+ <=> NAD+. ATP + Deamino-NAD+ + L-Glutamine + H2O <=> AMP + Diphosphate + NAD+ + L-Glutamate (R00257, EC 6.3.5.1). Catalysed by NAD+ synthase (glutamine-hydrolysing): NADSYN1 (127016691).

[O-glycan biosynthesis, mucin type core (module M00056, partly present)]
1) [Protein]-L-serine + UDP-N-acetyl-D-galactosamine <=> Tn antigen. UDP-N-acetyl-D-galactosamine + [Protein]-L-serine <=> UDP + Tn antigen (R05907, EC 2.4.1.41). Catalysed by polypeptide N-acetylgalactosaminyltransferase: GALNT1 (127012671), GALNT12 (127012845), GALNT15 (127013200), GALNT11 (127013604), GALNT2 (127014339), GALNT14 (127014705), GALNTL6 (127015883), GALNT7 (127016118), GALNT16 (127016548), GALNT8 (127016920), GALNT18 (127017190), GALNT13 (127018147), GALNT3 (127018343), GALNT5 (127018450), GALNT10 (127021972), GALNT9 (127022816), GALNT4 (127024422), GALNT17 (127024471), GALNT6 (127028438).
2) Tn antigen <=> Thomsen-Friedenreich antigen. UDP-D-galactose + Tn antigen <=> UDP + Thomsen-Friedenreich antigen (R05908, EC 2.4.1.122). Catalysed by glycoprotein-N-acetylgalactosamine 3-beta-galactosyltransferase: C1GALT1 (127013327); C1GALT1-specific chaperone 1: C1GALT1C1 (127019500).
3) Thomsen-Friedenreich antigen <=> (Gal)1 (GalNAc)1 (GlcNAc)1 (Ser/Thr)1. UDP-N-acetyl-D-glucosamine + Thomsen-Friedenreich antigen <=> UDP + G00025 (R05912, EC 2.4.1.102). Catalysed by beta-1,3-galactosyl-O-glycosyl-glycoprotein beta-1,6-N-acetylglucosaminyltransferase: GCNT1 (127027417); N-acetylglucosaminyltransferase 3, mucin type: GCNT3 (127020642); beta-1,6-N-acetylglucosaminyltransferase 4: GCNT4 (127027825), 127029040.
4) From the product of step 1: Tn antigen <=> (GalNAc)1 (GlcNAc)1 (Ser/Thr)1. Reaction R05909. No gene is listed for this step.
5) (GalNAc)1 (GlcNAc)1 (Ser/Thr)1 <=> (GalNAc)1 (GlcNAc)2 (Ser/Thr)1. UDP-N-acetyl-D-glucosamine + G00028 <=> UDP + G00029 (R05915, EC 2.4.1.148). Catalysed by N-acetylglucosaminyltransferase 3, mucin type: GCNT3.
6) From the product of step 1: Tn antigen <=> (GalNAc)1 (GlcNAc)1 (Ser/Thr)1. UDP-N-acetyl-D-glucosamine + Tn antigen <=> UDP + G00031 (R05910, EC 2.4.1.102). Catalysed by beta-1,3-galactosyl-O-glycosyl-glycoprotein beta-1,6-N-acetylglucosaminyltransferase: GCNT1.

[Catecholamine biosynthesis, tyrosine => dopamine => noradrenaline => adrenaline (module M00042, partly present)]
1) L-Tyrosine <=> 3,4-Dihydroxy-L-phenylalanine. L-Tyrosine + Oxygen <=> 3,4-Dihydroxy-L-phenylalanine + H2O (R00731, EC 1.14.18.1). Catalysed by tyrosinase: TYR (127028421). Alternatively: Tetrahydrobiopterin + L-Tyrosine + Oxygen <=> 3,4-Dihydroxy-L-phenylalanine + Dihydrobiopterin + H2O (R01815, EC 1.14.16.2). Catalysed by tyrosine 3-monooxygenase: TH (127017019), 127018134.
2) 3,4-Dihydroxy-L-phenylalanine <=> Dopamine. 3,4-Dihydroxy-L-phenylalanine <=> Dopamine + CO2 (R02080, EC 4.1.1.28). Catalysed by aromatic-L-amino-acid/L-tryptophan decarboxylase: DDC.
3) Dopamine <=> L-Noradrenaline. Dopamine + 2 Ascorbate + Oxygen <=> L-Noradrenaline + 2 Monodehydroascorbate + H2O (R02535, EC 1.14.17.1). Catalysed by dopamine beta-monooxygenase: DBH (127023841).
4) L-Noradrenaline <=> L-Adrenaline. Reaction R02533. No gene is listed for this step.

[Lipoic acid biosynthesis, plants and bacteria, octanoyl-ACP => dihydrolipoyl-E2/H (module M00881, partly present)]
1) Octanoyl-[acp] <=> [Lipoyl-carrier protein E2]-N6-octanoyl-L-lysine. Octanoyl-[acp] + Lipoyl-carrier protein E2 <=> [Lipoyl-carrier protein E2]-N6-octanoyl-L-lysine + Acyl-carrier protein (R12427, EC 2.3.1.181). Catalysed by lipoyltransferase 1: LIPT1.
2) [Lipoyl-carrier protein E2]-N6-octanoyl-L-lysine <=> Enzyme N6-(dihydrolipoyl)lysine. [Lipoyl-carrier protein E2]-N6-octanoyl-L-lysine + [Fe-S] cluster scaffold protein carrying a [4Fe-4S]2+ cluster + 2 S-Adenosyl-L-methionine + 2 Reduced [2Fe-2S] ferredoxin + 8 H+ <=> Enzyme N6-(dihydrolipoyl)lysine + [Fe-S] cluster scaffold protein + 2 Hydrogen sulfide + 4 Fe2+ + 2 L-Methionine + 2 5'-Deoxyadenosine + 2 Oxidized [2Fe-2S] ferredoxin (R12423, EC 2.8.1.8). Catalysed by lipoyl synthase: LIAS.
3) From the substrate of step 1: Octanoyl-[acp] <=> [Glycine cleavage system H]-N6-octanoyl-L-lysine. Reaction R12428 (LIPT2), as in step 1 of module M00883.
4) [Glycine cleavage system H]-N6-octanoyl-L-lysine <=> Dihydrolipoylprotein. Reaction R12424 (LIAS), as in step 2 of module M00883.

[C21-Steroid hormone biosynthesis, progesterone => cortisol/cortisone (module M00109, partly present)]
1) Progesterone <=> 17alpha-Hydroxyprogesterone. Progesterone + [Reduced NADPH---hemoprotein reductase] + Oxygen <=> 17alpha-Hydroxyprogesterone + [Oxidized NADPH---hemoprotein reductase] + H2O (R02211, EC 1.14.14.19). Catalysed by steroid 17alpha-monooxygenase / 17alpha-hydroxyprogesterone deacetylase: 127017763.
2) 17alpha-Hydroxyprogesterone <=> 11-Deoxycortisol. Reaction R03326. No gene is listed for this step.
3) 11-Deoxycortisol <=> Cortisol. Reaction R02843. No gene is listed for this step.
4) Cortisol <=> Cortisone. Cortisol + NAD+ <=> Cortisone + NADH + H+ (R02834, EC 1.1.1.-). Catalysed by corticosteroid 11-beta-dehydrogenase isozyme 2: HSD11B2 (127021305). Alternatively: Cortisol + NADP+ <=> Cortisone + NADPH + H+ (R02836, EC 1.1.1.146). Catalysed by corticosteroid 11-beta-dehydrogenase isozyme 1: HSD11B1L (127025654), 127026098, HSD11B1 (127026314).

[Glycosaminoglycan biosynthesis, linkage tetrasaccharide (module M00057, partly present)]
1) [Protein]-L-serine <=> (Xyl)1 (Ser)1. UDP-D-xylose + [Protein]-L-serine <=> UDP + G00154 (R05925, EC 2.4.2.26). Catalysed by protein xylosyltransferase: XYLT1 (127022389), XYLT2 (127024032).
2) (Xyl)1 (Ser)1 <=> (Gal)1 (Xyl)1 (Ser)1. UDP-D-galactose + G00154 <=> UDP + G00155 (R05926, EC 2.4.1.133). Catalysed by xylosylprotein 4-beta-galactosyltransferase: B4GALT7 (127021984).
3) (Gal)1 (Xyl)1 (Ser)1 <=> (Gal)2 (Xyl)1 (Ser)1. UDP-D-galactose + G00155 <=> UDP + G00156 (R05927, EC 2.4.1.134). Catalysed by galactosylxylosylprotein 3-beta-galactosyltransferase: B3GALT6 (127024687).
4) (Gal)2 (Xyl)1 (Ser)1 <=> (Gal)2 (GlcA)1 (Xyl)1 (Ser)1. Reaction R05928. No gene is listed for this step.

[Galactose degradation, Leloir pathway, galactose => alpha-D-glucose-1P (module M00632, partly present)]
1) D-Galactose <=> alpha-D-Galactose (R10619, EC 5.1.3.3). Catalysed by aldose 1-epimerase: GALM (127014001).
2) alpha-D-Galactose <=> alpha-D-Galactose 1-phosphate. ATP + alpha-D-Galactose <=> ADP + alpha-D-Galactose 1-phosphate (R01092, EC 2.7.1.6). Catalysed by galactokinase: GALK1 (127024058).
3) alpha-D-Galactose 1-phosphate + UDP-glucose <=> UDP-alpha-D-galactose + D-Glucose 1-phosphate. Reaction R00955. No gene is listed for this step.
4) UDP-alpha-D-galactose <=> UDP-glucose. UDP-glucose <=> UDP-alpha-D-galactose (R00291, EC 5.1.3.2). Catalysed by UDP-glucose 4-epimerase: GALE (127025027).

[GPI-anchor remodeling (module M00983, partly present)]
1) C22970 <=> C22971. C22970 + H2O <=> C22971 + Hexadecanoic acid (R13398, EC 3.-.-.-). Catalysed by GPI inositol-deacylase: PGAP1 (127018713).
2) C22971 <=> C22963. C22971 + H2O <=> C22963 + Ethanolamine phosphate (R13399, EC 3.1.-.-). Catalysed by ethanolamine phosphate phosphodiesterase: MPPE1 (127013769).
3) C22963 <=> C22964. Reaction R13394. No gene is listed for this step.
4) C22964 <=> C22965. C22964 + Stearoyl-CoA <=> C22965 + CoA (R13396, EC 2.3.1.-). Catalysed by post-GPI attachment to proteins factor 2: PGAP2 (127028814).

[Conjugated bile acid biosynthesis, cholate => taurocholate/glycocholate (module M00106, partly present)]
1) Cholic acid <=> Choloyl-CoA. Reaction R02794. No gene is listed for this step.
2) Choloyl-CoA <=> Taurocholate. Choloyl-CoA + Taurine <=> CoA + Taurocholate (R03720, EC 2.3.1.65). Catalysed by bile acid-CoA:amino acid N-acyltransferase: 127017185.
3) From the product of step 1: Choloyl-CoA <=> Glycocholate. Choloyl-CoA + Glycine <=> CoA + Glycocholate (R03718, EC 2.3.1.65). Catalysed by bile acid-CoA:amino acid N-acyltransferase: 127017185.

[Phosphatidylethanolamine (PE) biosynthesis, PA => PS => PE (module M00093, partly present)]
1) Phosphatidate <=> CDP-diacylglycerol. CTP + Phosphatidate <=> Diphosphate + CDP-diacylglycerol (R01799, EC 2.7.7.41). Catalysed by phosphatidate cytidylyltransferase: CDS1 (127015693), CDS2 (127025361).
2) CDP-diacylglycerol <=> Phosphatidylserine. Reaction R01800. No gene is listed for this step.
3) Phosphatidylserine <=> Phosphatidylethanolamine. Phosphatidylserine <=> Phosphatidylethanolamine + CO2 (R02055, EC 4.1.1.65). Catalysed by phosphatidylserine decarboxylase: PISD (127022907).

[Further reactions]
Obtusifoliol <=> 4alpha-Methyl-5alpha-ergosta-8,14,24(28)-trien-3beta-ol. Obtusifoliol + 3 [Reduced NADPH---hemoprotein reductase] + 3 Oxygen <=> 4alpha-Methyl-5alpha-ergosta-8,14,24(28)-trien-3beta-ol + Formate + 3 [Oxidized NADPH---hemoprotein reductase] + 4 H2O (R05731, EC 1.14.14.154). Catalysed by sterol 14alpha-demethylase: 127013089.
Delta7-Avenasterol <=> 5-Dehydroavenasterol. Delta7-Avenasterol + 2 Ferrocytochrome b5 + Oxygen + 2 H+ <=> 5-Dehydroavenasterol + 2 Ferricytochrome b5 + 2 H2O (R07486, EC 1.14.19.20). Catalysed by Delta7-sterol 5-desaturase: SC5D.
5-Dehydroavenasterol <=> Isofucosterol (R07487, EC 1.3.1.21). Catalysed by 7-dehydrocholesterol reductase: DHCR7.
Isofucosterol <=> beta-Sitosterol. Isofucosterol + NADPH + H+ <=> beta-Sitosterol + NADP+ (R07488, EC 1.3.1.-). Catalysed by Delta24-sterol reductase: DHCR24.
Episterol <=> 5-Dehydroepisterol. Episterol + 2 Ferrocytochrome b5 + Oxygen + 2 H+ <=> 5-Dehydroepisterol + 2 Ferricytochrome b5 + 2 H2O (R07491, EC 1.14.19.20). Catalysed by Delta7-sterol 5-desaturase: SC5D.
5-Dehydroepisterol <=> 24-Methylenecholesterol (R07492, EC 1.3.1.21). Catalysed by 7-dehydrocholesterol reductase: DHCR7.
24-Methylenecholesterol <=> Campesterol. 24-Methylenecholesterol + NADPH + H+ <=> Campesterol + NADP+ (R07493, EC 1.3.1.-). Catalysed by Delta24-sterol reductase: DHCR24.
(3S)-Citramalyl-CoA <=> Acetyl-CoA + Pyruvate (R00237, EC 4.1.3.25). Catalysed by (S)-citramalyl-CoA lyase: CLYBL (127020721).
OPC8-CoA <=> trans-2-Enoyl-OPC8-CoA. OPC8-CoA + FAD <=> trans-2-Enoyl-OPC8-CoA + FADH2 (R07888, EC 1.3.3.6). Catalysed by acyl-CoA oxidase: ACOX3, ACOX1.
3-Oxo-OPC8-CoA <=> OPC6-CoA. OPC6-CoA + Acetyl-CoA <=> CoA + 3-Oxo-OPC8-CoA (R07891, EC 2.3.1.16). Catalysed by acetyl-CoA acyltransferase 1: ACAA1.
OPC6-CoA <=> trans-2-Enoyl-OPC6-CoA. OPC6-CoA + FAD <=> trans-2-Enoyl-OPC6-CoA + FADH2 (R07892, EC 1.3.3.6). Catalysed by acyl-CoA oxidase: ACOX3, ACOX1.
3-Oxo-OPC6-CoA <=> OPC4-CoA. OPC4-CoA + Acetyl-CoA <=> CoA + 3-Oxo-OPC6-CoA (R07895, EC 2.3.1.16). Catalysed by acetyl-CoA acyltransferase 1: ACAA1.
OPC4-CoA <=> trans-2-Enoyl-OPC4-CoA. OPC4-CoA + FAD <=> trans-2-Enoyl-OPC4-CoA + FADH2 (R07896, EC 1.3.3.6). Catalysed by acyl-CoA oxidase: ACOX3, ACOX1.
3-Oxo-OPC4-CoA <=> (+)-7-Isojasmonic acid CoA. (+)-7-Isojasmonic acid CoA + Acetyl-CoA <=> CoA + 3-Oxo-OPC4-CoA (R07899, EC 2.3.1.16). Catalysed by acetyl-CoA acyltransferase 1: ACAA1.
Citrate <=> Acetyl-CoA. ATP + Citrate + CoA <=> ADP + Orthophosphate + Acetyl-CoA + Oxaloacetate (R00352, EC 2.3.3.8). Catalysed by ATP citrate (pro-S)-lyase: ACLY (127026608).
(2S)-Ethylmalonyl-CoA <=> (2R)-Ethylmalonyl-CoA (R09979, EC 5.1.99.1). Catalysed by methylmalonyl-CoA/ethylmalonyl-CoA epimerase: MCEE.
2-Oxoglutarate <=> L-Glutamate. L-Glutamate + NADP+ + H2O <=> 2-Oxoglutarate + Ammonia + NADPH + H+ (R00248, EC 1.4.1.3). Catalysed by glutamate dehydrogenase (NAD(P)+): GLUD1 (127017636).
D-Erythrose 4-phosphate + Glycerone phosphate <=> Sedoheptulose 1,7-bisphosphate. Sedoheptulose 1,7-bisphosphate <=> Glycerone phosphate + D-Erythrose 4-phosphate (R01829, EC 4.1.2.13). Catalysed by fructose-bisphosphate aldolase, class I: ALDOB.
3-Methyl-2-oxobutanoic acid <=> L-Valine. L-Valine + 2-Oxoglutarate <=> 3-Methyl-2-oxobutanoic acid + L-Glutamate (R01214, EC 2.6.1.42). Catalysed by branched-chain amino acid aminotransferase: BCAT1.
(S)-3-Methyl-2-oxopentanoic acid <=> L-Isoleucine. L-Isoleucine + 2-Oxoglutarate <=> (S)-3-Methyl-2-oxopentanoic acid + L-Glutamate (R02199, EC 2.6.1.42). Catalysed by branched-chain amino acid aminotransferase: BCAT1.
D-Glycerate <=> 2-Phospho-D-glycerate. D-Glycerate + ATP <=> 2-Phospho-D-glycerate + ADP (R08572, EC 2.7.1.165). Catalysed by glycerate 2-kinase: GLYCTK (127021599).
Malonyl-[acp] methyl ester <=> 3-Ketoglutaryl-[acp] methyl ester. Malonyl-[acp] methyl ester + Malonyl-[acyl-carrier protein] <=> 3-Ketoglutaryl-[acp] methyl ester + CO2 + Acyl-carrier protein (R10115, EC 2.3.1.179). Catalysed by 3-oxoacyl-[acyl-carrier-protein] synthase II: OXSM.
Glutaryl-[acp] methyl ester <=> 3-Ketopimeloyl-[acp] methyl ester. Glutaryl-[acp] methyl ester + Malonyl-[acyl-carrier protein] <=> 3-Ketopimeloyl-[acp] methyl ester + CO2 + Acyl-carrier protein (R10119, EC 2.3.1.179). Catalysed by 3-oxoacyl-[acyl-carrier-protein] synthase II: OXSM.
alpha-D-Sedoheptulopyranose 7-phosphate <=> 2-epi-5-epi-Valiolone. alpha-D-Sedoheptulopyranose 7-phosphate <=> 2-epi-5-epi-Valiolone + Orthophosphate (R10937, EC 4.2.3.152). Catalysed by 2-epi-5-epi-valiolone synthase: 127021669.
Dodecanoyl-[acyl-carrier protein] <=> Dodecanoic acid. Dodecanoyl-[acyl-carrier protein] + H2O <=> Acyl-carrier protein + Dodecanoic acid (R04014, EC 3.1.2.21). Catalysed by medium-chain acyl-[acyl-carrier-protein] hydrolase: OLAH (127013650).
Uridine <=> alpha-D-Ribose 1-phosphate. Uridine + Orthophosphate <=> Uracil + alpha-D-Ribose 1-phosphate (R01876, EC 2.4.2.3). Catalysed by uridine phosphorylase: UPP1 (127013269), UPP2 (127018596).
Riboflavin <=> FMN. ATP + Riboflavin <=> ADP + FMN (R00549, EC 2.7.1.26). Catalysed by riboflavin kinase: 127027704, 127027822.
5-Methoxy-2-methyl-3-(all-trans-polyprenyl)benzene-1,4-diol <=> 3-Demethylubiquinol. 5-Methoxy-2-methyl-3-(all-trans-polyprenyl)benzene-1,4-diol + Reduced acceptor + Oxygen <=> 3-Demethylubiquinol + Acceptor + H2O (R12067, EC 1.14.99.60). Catalysed by 3-demethoxyubiquinol 3-hydroxylase: COQ7.
L-Cystathionine <=> L-Homocysteine. L-Cystathionine + H2O <=> L-Homocysteine + Ammonia + Pyruvate (R01286, EC 4.4.1.13). Catalysed by kynurenine---oxoglutarate transaminase / cysteine-S-conjugate beta-lyase / glutamine---phenylpyruvate transaminase: KYAT3 (127018941), KYAT1 (127023602).
L-Homocysteine <=> L-Methionine. 5-Methyltetrahydrofolate + L-Homocysteine <=> Tetrahydrofolate + L-Methionine (R00946, EC 2.1.1.13). Catalysed by 5-methyltetrahydrofolate--homocysteine methyltransferase: MTR (127015071).
Cob(II)yrinate a,c diamide <=> Adenosyl cobyrinate a,c diamide. 2 ATP + 2 Cob(II)yrinate a,c diamide + [Reduced NADPH---hemoprotein reductase] <=> 2 Triphosphate + 2 Adenosyl cobyrinate a,c diamide + [Oxidized NADPH---hemoprotein reductase] (R12184, EC 2.5.1.17). Catalysed by cob(I)alamin adenosyltransferase: MMAB (127023019).
5-Carboxy-2-pentenoyl-CoA <=> (3S)-3-Hydroxyadipyl-CoA. 5-Carboxy-2-pentenoyl-CoA + H2O <=> (3S)-3-Hydroxyadipyl-CoA (R06942, EC 4.2.1.17). Catalysed by enoyl-CoA hydratase: ECHS1; enoyl-CoA hydratase / 3-hydroxyacyl-CoA dehydrogenase / 3,2-trans-enoyl-CoA isomerase: EHHADH; enoyl-CoA hydratase / long-chain 3-hydroxyacyl-CoA dehydrogenase: HADHA.
(3S)-3-Hydroxyadipyl-CoA <=> 3-Oxoadipyl-CoA. (3S)-3-Hydroxyadipyl-CoA + NAD+ <=> 3-Oxoadipyl-CoA + NADH + H+ (R06941, EC 1.1.1.35). Catalysed by 3-hydroxyacyl-CoA dehydrogenase: HADH; enoyl-CoA hydratase / 3-hydroxyacyl-CoA dehydrogenase / 3,2-trans-enoyl-CoA isomerase: EHHADH.
Coproporphyrin III <=> Fe-coproporphyrin III. Fe-coproporphyrin III + 2 H+ <=> Coproporphyrin III + Fe2+ (R11329, EC 4.99.1.9). Catalysed by protoporphyrin/coproporphyrin ferrochelatase: FECH.
D-Fructose 6-phosphate <=> D-Mannose 6-phosphate. D-Mannose 6-phosphate <=> D-Fructose 6-phosphate (R00772, EC 5.3.1.8). Catalysed by mannose-6-phosphate isomerase: MPI (127020487).
Oxaloacetate <=> L-Aspartate. L-Aspartate + 2-Oxoglutarate <=> Oxaloacetate + L-Glutamate (R00355, EC 2.6.1.1). Catalysed by aspartate aminotransferase, cytoplasmic: GOT1; aspartate aminotransferase, mitochondrial: GOT2.
Pyruvate <=> L-Alanine. L-Alanine + 2-Oxoglutarate <=> Pyruvate + L-Glutamate (R00258, EC 2.6.1.2). Catalysed by alanine transaminase: GPT2 (127020983).
Glycine <=> 5-Aminolevulinate. Succinyl-CoA + Glycine <=> 5-Aminolevulinate + CoA + CO2 (R00830, EC 2.3.1.37). Catalysed by 5-aminolevulinate synthase: ALAS1 (127021431).
7,8-Dihydroneopterin 3'-triphosphate <=> 6-Carboxy-5,6,7,8-tetrahydropterin. 7,8-Dihydroneopterin 3'-triphosphate + H2O <=> 6-Carboxy-5,6,7,8-tetrahydropterin + Acetaldehyde + Triphosphate (R09959, EC 4.1.2.50). Catalysed by 6-pyruvoyltetrahydropterin/6-carboxytetrahydropterin synthase: PTS.
Acetate <=> Acetyl-CoA. ATP + Acetate + CoA <=> AMP + Diphosphate + Acetyl-CoA (R00235, EC 6.2.1.1). Catalysed by acetyl-CoA synthetase: ACSS1 (127014072), 127016873, ACSS2 (127023207).
2-Oxo-3-hydroxy-4-phosphobutanoate <=> O-Phospho-4-hydroxy-L-threonine. O-Phospho-4-hydroxy-L-threonine + 2-Oxoglutarate <=> 2-Oxo-3-hydroxy-4-phosphobutanoate + L-Glutamate (R05085, EC 2.6.1.52). Catalysed by phosphoserine aminotransferase: PSAT1.
Thiamin monophosphate <=> Thiamine. Thiamin monophosphate + H2O <=> Thiamine + Orthophosphate (R02135, EC 3.1.3.1, 3.1.3.2). Catalysed by alkaline phosphatase: 127020017, 127020190, ALPL; low molecular weight phosphotyrosine protein phosphatase: ACP1 (127013972).
Thiamine <=> Thiamin diphosphate. ATP + Thiamine <=> AMP + Thiamin diphosphate (R00619, EC 2.7.6.2). Catalysed by thiamine pyrophosphokinase: TPK1 (127012780).
L-Tryptophan <=> Tryptamine. L-Tryptophan <=> Tryptamine + CO2 (R00685, EC 4.1.1.105, 4.1.1.28). Catalysed by aromatic-L-amino-acid/L-tryptophan decarboxylase: DDC.
2-trans,6-trans-Farnesal <=> Farnesoic acid. 2-trans,6-trans-Farnesal + NAD+ + H2O <=> Farnesoic acid + NADH + H+ (R08146, EC 1.2.1.3). Catalysed by aldehyde dehydrogenase (NAD+): ALDH2, 127024301, 127024302.
(S)-Dihydroorotate <=> Orotate. (S)-Dihydroorotate + Quinone <=> Orotate + Hydroquinone (R01868, EC 1.3.5.2). Catalysed by dihydroorotate dehydrogenase: DHODH (127021272).
Orotate + 5-Phospho-alpha-D-ribose 1-diphosphate <=> Orotidine 5'-phosphate. Orotidine 5'-phosphate + Diphosphate <=> Orotate + 5-Phospho-alpha-D-ribose 1-diphosphate (R01870, EC 2.4.2.10). Catalysed by uridine monophosphate synthetase: UMPS (127018440).
Orotidine 5'-phosphate <=> UMP. Orotidine 5'-phosphate <=> UMP + CO2 (R00965, EC 4.1.1.23). Catalysed by uridine monophosphate synthetase: UMPS.
Urate <=> 5-Hydroxyisourate. Urate + Oxygen + H2O <=> 5-Hydroxyisourate + Hydrogen peroxide (R02106, EC 1.7.3.3). Catalysed by urate oxidase: 127019105.
